Path2Models BMID000000141441: Thiamine metabolism
Organism: Lactobacillus plantarum (strain ST-III)
10 reactions and 9 genes.
The model assigns no subsystems; reactions are grouped by the KEGG pathway of their KEGG reaction, so a group may be only a fragment of its pathway. Arrows are two-way because the pipeline did not curate directions.

- Thiamin triphosphate + ADP <=> ATP + Thiamine diphosphate in the intracellular. ATP:thiamine-diphosphate phosphotransferase (EC 2.7.4.15, 2.7.6.2), encoded by LPST_C1287. KEGG R00616.
- H(+) + AMP + Thiamine diphosphate <=> ATP + Thiamine in the intracellular. ATP:thiamine diphosphotransferase (EC 2.7.6.2), encoded by LPST_C1287. KEGG R00619.
- Thiamin triphosphate + H2O <=> H(+) + Thiamine diphosphate + phosphate in the intracellular. Thiamin-triphosphate phosphohydrolase (EC 3.6.1.28), encoded by LPST_C1287. KEGG R00618.
- L-cysteine zwitterion + [Enzyme]-cysteine <=> L-alanine zwitterion + [Enzyme]-S-sulfanylcysteine in the intracellular. L-cysteine:[ThiI] sulfurtransferase (EC 2.8.1.7), encoded by LPST_C1182 or LPST_C1798 or LPST_C1927. KEGG R07460.
- [Enzyme]-S-sulfanylcysteine + C15813 <=> C15814 in the intracellular. R07461, encoded by LPST_C1926. KEGG R07461.
- H(+) + ADP + 4-methyl-5-(2-phosphonatooxyethyl)thiazole(2-) <=> ATP + 5-(2-hydroxyethyl)-4-methylthiazole in the intracellular. ATP:4-methyl-5-(2-hydroxyethyl)-thiazole 2-phosphotransferase (EC 2.7.1.50), encoded by LPST_C0092. KEGG R04448.
- 2-Methyl-4-amino-5-hydroxymethylpyrimidine diphosphate + ADP <=> ATP + 4-amino-2-methyl-5-phosphonatomethylpyrimidine(2-) in the intracellular. ATP:4-amino-2-methyl-5-phosphomethylpyrimidine phosphotransferase (EC 2.7.4.7), encoded by LPST_C0093. KEGG R04509.
- H(+) + ADP + 4-amino-2-methyl-5-phosphonatomethylpyrimidine(2-) <=> ATP + 4-amino-5-hydroxymethyl-2-methylpyrimidine in the intracellular. ATP:4-amino-5-hydroxymethyl-2-methylpyrimidine 5-phosphotransferase (EC 2.7.1.49), encoded by LPST_C0093. KEGG R03471.
- H(+) + 2-Methyl-4-amino-5-hydroxymethylpyrimidine diphosphate + 4-methyl-5-(2-phosphonatooxyethyl)thiazole(2-) <=> diphosphate(3-) + thiamine(1+) monophosphate(2-) in the intracellular. 2-methyl-4-amino-5-hydroxymethylpyrimidine-diphosphate:4-methyl-5-(2-phosphoethyl)-thiazole 2-methyl-4-aminopyridine-5-methenyltransferase (EC 2.5.1.3), encoded by LPST_C0094. KEGG R03223.
- H(+) + pyruvate + D-glyceraldehyde 3-phosphate <=> CO(2) + 1-deoxy-D-xylulose 5-phosphate(2-) in the intracellular. 1-Deoxy-D-xylulose-5-phosphate pyruvate-lyase (carboxylating) (EC 2.2.1.7), encoded by LPST_C2148. KEGG R05636.